One subsystem of AGORA2 Streptococcus agalactiae CCUG 37740, a genome-scale metabolic model of Streptococcus agalactiae CCUG 37740, version 2.01: 20 reactions and 2 genes.

reaction | equation | compartment | EC | gene rule | PMID
Chorismate pyruvate lyase | chorismate => 4-hydroxybenzoate + Pyruvate | cytosol | 4.1.3.40 | - | -
Hydroxybenzoate octaprenyltransferase | 4-hydroxybenzoate + all-trans-Octaprenyl diphosphate => 3-Octaprenyl-4-hydroxybenzoate + Diphosphate | cytosol | 2.5.1.39 | - | -
Octaprenyl-hydroxybenzoate decarboxylase | 3-Octaprenyl-4-hydroxybenzoate + H+ => 2-Octaprenylphenol + CO2 | cytosol | 4.1.1.- | - | -
2-Octaprenylphenol hydroxylase (anaerobic) | 2-Octaprenylphenol + 2 ATP + 3 H2O + NAD+ => 2-Octaprenyl-6-hydroxyphenol + 2 ADP + 3 H+ + NADH + 2 phosphate | cytosol | - | - | -
2-octaprenyl-6-hydroxyphenol methylase | 2-Octaprenyl-6-hydroxyphenol + S-Adenosyl-L-methionine => 2-Octaprenyl-6-methoxyphenol + S-Adenosyl-L-homocysteine + H+ | cytosol | 2.1.1.222, 2.1.1.64 | - | -
2-octaprenyl-6-methoxyphenol hydroxylase (anaerobic) | 2-Octaprenyl-6-methoxyphenol + 2 ATP + 3 H2O + NAD+ => 2-Octaprenyl-6-methoxy-1,4-benzoquinol + 2 ADP + 3 H+ + NADH + 2 phosphate | cytosol | 1.14.13.- | - | -
2-Octaprenyl-6-methoxy-benzoquinol methylase | 2-Octaprenyl-6-methoxy-1,4-benzoquinol + S-Adenosyl-L-methionine => 2-Octaprenyl-3-methyl-6-methoxy- 1,4-benzoquinol + S-Adenosyl-L-homocysteine + H+ | cytosol | 2.1.1.201 | - | -
2-Octaprenyl-3-methyl-6-methoxy-1,4-benzoquinol hydroxylase (anaerobic) | 2-Octaprenyl-3-methyl-6-methoxy- 1,4-benzoquinol + 2 ATP + 3 H2O + NAD+ => 2-Octaprenyl-3-methyl-5-hydroxy-6-methoxy-1,4-benzoquinol + 2 ADP + 3 H+ + NADH + 2 phosphate | cytosol | 1.14.13.- | - | -
3-Dimethylubiquinonol 3-methyltransferase | 2-Octaprenyl-3-methyl-5-hydroxy-6-methoxy-1,4-benzoquinol + S-Adenosyl-L-methionine => S-Adenosyl-L-homocysteine + H+ + Ubiquinol-8 | cytosol | 2.1.1.64 | - | -
S-adenosylmethione:2-demthylmenaquinone methyltransferase (menaquinone 7), reversed | S-Adenosyl-L-homocysteine + H+ + Menaquinone 7 => 2-Demethylmenaquinone 7 + S-Adenosyl-L-methionine | cytosol | 2.1.1.163 | - | -
1,4-dihydroxy-2-naphthoate polyprenyltransferase | 2-Demethylmenaquinone 7 + CO2 + NADH + Diphosphate => 1,4-Dihydroxy-2-naphthoate + all-trans-Heptaprenyl diphosphate + NAD+ | cytosol | 2.5.1.74 | - | -
1,4-dihydroxy-2-naphthoate octaprenyltransferase (EC 2.5.1.74) | 1,4-Dihydroxy-2-naphthoate + Phytyl diphosphate <=> CO2 + Demethylphylloquinone + H+ + Diphosphate | cytosol | 2.5.1.74 | QOR44_RS08485 [WP_000174552.1] | -
1,4-dihydroxy-2-naphthoate octaprenyltransferase | 1,4-Dihydroxy-2-naphthoate + all-trans-Octaprenyl diphosphate => 2-Demethylmenaquinone 8 + CO2 + H+ + Diphosphate | cytosol | - | 1105260.3.1481.peg | -
S-adenosylmethione:2-demthylmenaquinone methyltransferase (menaquinone 8) | 2-Demethylmenaquinone 8 + S-Adenosyl-L-methionine => S-Adenosyl-L-homocysteine + H+ + Menaquinone 8 | cytosol | - | - | -
1,4-dihydroxy-2-naphthoate octaprenyltransferase | 1,4-Dihydroxy-2-naphthoate + H+ + all-trans-Octaprenyl diphosphate => 2-Demethylmenaquinol 8 + CO2 + Diphosphate | cytosol | 2.5.1.74 | QOR44_RS08485 [WP_000174552.1] | -
2 succinyl 6 hydroxy 2 4 cyclohexadiene 1 carboxylate synthase | 2-Oxoglutarate + H+ + Isochorismate <=> 2-Succinyl-6-hydroxy-2,4-cyclohexadiene-1-carboxylate + CO2 + Pyruvate | cytosol | 4.2.99.20, 2.2.1.9 | - | -
O-succinylbenzoate-CoA synthase | 2-Succinyl-6-hydroxy-2,4-cyclohexadiene-1-carboxylate => H2O + o-Succinylbenzoate | cytosol | 4.2.1.- | - | -
o-succinylbenzoate-CoA ligase | ATP + CoA + o-Succinylbenzoate => AMP + Diphosphate + O-Succinylbenzoyl-CoA | cytosol | 6.2.1.26 | - | -
naphthoate synthase | O-Succinylbenzoyl-CoA => CoA + 1,4-Dihydroxy-2-naphthoate | cytosol | 4.1.3.36 | - | -
isochorismate synthase | chorismate <=> Isochorismate | cytosol | 5.4.99.6 | - | -

Subsystem: Ubiquinone and other terpenoid-quinone biosynthesis